Terpenoid backbone biosynthesis in an organism or community that the file does not name
Subsystem of allOutput (diCenzo-GC/S_meliloti_pSymA_swapping), a genome-scale metabolic model of an organism or community that the file does not name. It holds 12 reactions and 6 genes.
The model file names no subsystems; reactions are grouped by the subsystem or pathway that their identifiers have in BiGG, VMH, KEGG or MetaCyc, so a group may be only a fragment of its pathway.

1. CTP: 2-C-Methyl-D-erythritol 4-phosphate cytidylyltransferase, EC 2.7.7.60
   CTP + 2-C-methyl-D-erythritol4-phosphate ⇌ PPi + 4--cytidine5-diphospho-2-C-methyl-D-erythritol  (cytosol)
   Genes: Annotated_BL225C.CDS.8226

2. ATP: 4-(Cytidine 5'-diphospho)-2-C-methyl-D-erythritol, EC 2.7.1.148
   ATP + 4--cytidine5-diphospho-2-C-methyl-D-erythritol ⇌ ADP + 2-phospho-4--cytidine5-diphospho-2-C-methyl-D-erythritol  (cytosol)
   Genes: Annotated_BL225C.CDS.7601

3. 2-Phospho-4-(cytidine 5'-diphospho)-2-C-methyl-D-erythritol, EC 4.6.1.12
   2-phospho-4--cytidine5-diphospho-2-C-methyl-D-erythritol ⇌ CMP + 2-C-methyl-D-erythritol2-4-cyclodiphosphate  (cytosol)
   Genes: Annotated_BL225C.CDS.8226

4. 1-Deoxy-D-xylulose-5-phosphate isomeroreductase, EC 1.1.1.267
   NADP + 2-C-methyl-D-erythritol4-phosphate ⇌ NADPH + H+ + 1-deoxy-D-xylulose5-phosphate  (cytosol)
   Genes: Annotated_BL225C.CDS.9950

5. isopentenyl-diphosphate:NAD(P)+ oxidoreductase, EC 1.17.1.2
   NADPH + H+ + 1-Hydroxy-2-methyl-2-butenyl 4-diphosphate → NADP + H2O + Isopentenyldiphosphate  (cytosol)
   Genes: Annotated_BL225C.CDS.7670

6. Undecaprenyl diphosphate synthase, EC 2.5.1.31
   8 Isopentenyldiphosphate + Farnesyldiphosphate → 8 PPi + Bactoprenyl diphosphate  (cytosol)
   Genes: Annotated_BL225C.CDS.8271

7. Hexaprenyl-pyrophosphate-synthase, EC 2.5.1.83
   3 Isopentenyldiphosphate + Farnesyldiphosphate → 3 PPi + all-trans-Hexaprenyl diphosphate  (cytosol)
   Genes: unknown gene

8. Dimethylallyl-diphosphate:isopentenyl-diphosphate, EC 2.5.1.1
   Isopentenyldiphosphate + DMAPP → PPi + Geranyldiphosphate  (cytosol)
   Genes: Annotated_BL225C.CDS.10174

9. Geranyl-diphosphate:isopentenyl-diphosphate geranyltrans-transferase, EC 2.5.1.10
   Isopentenyldiphosphate + Geranyldiphosphate → PPi + Farnesyldiphosphate  (cytosol)
   Genes: Annotated_BL225C.CDS.10174

10. dimethyallyl diphosphate:NADP+ oxidoreductase, EC 1.17.1.2
   NADPH + H+ + 1-Hydroxy-2-methyl-2-butenyl 4-diphosphate → NADP + H2O + DMAPP  (cytosol)
   Genes: Annotated_BL225C.CDS.7670

11. 1-hydroxy-2-methyl-2-(E)-butenyl 4-diphosphate reductase (dmpp), EC 1.17.1.2
   NADH + H+ + 1-Hydroxy-2-methyl-2-butenyl 4-diphosphate → NAD + H2O + DMAPP  (cytosol)
   Genes: Annotated_BL225C.CDS.7670

12. 1-hydroxy-2-methyl-2-(E)-butenyl 4-diphosphate reductase (ipdp), EC 1.17.1.2
   NADH + H+ + 1-Hydroxy-2-methyl-2-butenyl 4-diphosphate → NAD + H2O + Isopentenyldiphosphate  (cytosol)
   Genes: Annotated_BL225C.CDS.7670